A KEGG organism pathway
Organism: Campylobacter jejuni subsp. jejuni S3 (Prokaryotes > Bacteria > Campylobacterota > Campylobacter)
Derived from the reference map by orthology, which does not show that the pathway is active here.

Reaction sequence 1 (genes listed for only part of it):
1) CO2 + D-Ribulose 1,5-bisphosphate => 3-Phospho-D-glycerate. Reaction R00024. No gene is listed for this step.
2) 3-Phospho-D-glycerate => 3-Phospho-D-glyceroyl phosphate. ATP + 3-Phospho-D-glycerate <=> ADP + 3-Phospho-D-glyceroyl phosphate (R01512, EC 2.7.2.3). Catalysed by phosphoglycerate kinase: pgk (CJS3_1497).
3) 3-Phospho-D-glyceroyl phosphate => D-Glyceraldehyde 3-phosphate. D-Glyceraldehyde 3-phosphate + Orthophosphate + NAD+ <=> 3-Phospho-D-glyceroyl phosphate + NADH + H+ (R01061, EC 1.2.1.12). Catalysed by glyceraldehyde 3-phosphate dehydrogenase (phosphorylating): CJS3_1498.
4) D-Glyceraldehyde 3-phosphate <=> Glycerone phosphate (R01015, EC 5.3.1.1). Catalysed by triosephosphate isomerase (TIM): tpiA (CJS3_1496).
5) D-Glyceraldehyde 3-phosphate + Glycerone phosphate => D-Fructose 1,6-bisphosphate. D-Fructose 1,6-bisphosphate <=> Glycerone phosphate + D-Glyceraldehyde 3-phosphate (R01068, EC 4.1.2.13). Catalysed by fructose-bisphosphate aldolase, class II: fbaA (CJS3_0587).
6) D-Fructose 1,6-bisphosphate => D-Fructose 6-phosphate. D-Fructose 1,6-bisphosphate + H2O <=> D-Fructose 6-phosphate + Orthophosphate (R00762, EC 3.1.3.11). Catalysed by fructose-1,6-bisphosphatase I: fbp (CJS3_0884).
7) D-Fructose 6-phosphate + D-Glyceraldehyde 3-phosphate <=> D-Erythrose 4-phosphate + D-Xylulose 5-phosphate (R01067, EC 2.2.1.1). Catalysed by transketolase: tkt (CJS3_1727).
8) D-Erythrose 4-phosphate + Glycerone phosphate => Sedoheptulose 1,7-bisphosphate. Sedoheptulose 1,7-bisphosphate <=> Glycerone phosphate + D-Erythrose 4-phosphate (R01829, EC 4.1.2.13). Catalysed by fructose-bisphosphate aldolase, class II: fbaA.
9) From the product of step 7: D-Erythrose 4-phosphate + D-Fructose 6-phosphate => Sedoheptulose 7-phosphate + D-Glyceraldehyde 3-phosphate. Sedoheptulose 7-phosphate + D-Glyceraldehyde 3-phosphate <=> D-Erythrose 4-phosphate + D-Fructose 6-phosphate (R08575, EC 2.2.1.2). Catalysed by transaldolase: tal (CJS3_0270).
10) From the product of step 8: Sedoheptulose 1,7-bisphosphate => Sedoheptulose 7-phosphate. Reaction R01845. No gene is listed for this step.
11) Sedoheptulose 7-phosphate + D-Glyceraldehyde 3-phosphate <=> D-Ribose 5-phosphate + D-Xylulose 5-phosphate (R01641, EC 2.2.1.1). Catalysed by transketolase: tkt.
12) D-Ribose 5-phosphate <=> D-Ribulose 5-phosphate (R01056, EC 5.3.1.6). Catalysed by ribose 5-phosphate isomerase B: rpiB (CJS3_0967).
13) From the product of step 11: D-Xylulose 5-phosphate => D-Ribulose 5-phosphate. D-Ribulose 5-phosphate <=> D-Xylulose 5-phosphate (R01529, EC 5.1.3.1). Catalysed by ribulose-phosphate 3-epimerase: rpe (CJS3_0443).
14) D-Ribulose 5-phosphate => D-Ribulose 1,5-bisphosphate. Reaction R01523. No gene is listed for this step.

Further reactions:
* Oxaloacetate => (S)-Malate. (S)-Malate + NAD+ <=> Oxaloacetate + NADH + H+ (R00342, EC 1.1.1.37). Catalysed by malate dehydrogenase: mdh (CJS3_0522).
* Oxaloacetate => Phosphoenolpyruvate. ATP + Oxaloacetate <=> ADP + Phosphoenolpyruvate + CO2 (R00341, EC 4.1.1.49). Catalysed by phosphoenolpyruvate carboxykinase (ATP): pckA (CJS3_0974).
* (S)-Malate <=> Pyruvate + CO2. (S)-Malate + NADP+ <=> Pyruvate + CO2 + NADPH + H+ (R00216, EC 1.1.1.40). Catalysed by malate dehydrogenase (oxaloacetate-decarboxylating)(NADP+): CJS3_1384.

The pathway described above: Carbon fixation in photosynthetic organisms - Campylobacter jejuni subsp. jejuni S3
KEGG pathway cjs00710
Class: Metabolism > Energy metabolism
